Organism: Homo sapiens
Category: Metabolic

Description
A triglyceride (TG, triacylglycerol, TAG, or triacylglyceride) is an ester derived from glycerol and three fatty acids. Triglycerides are the main constituents of body fat in humans and other animals, as well as vegetable fat. They are also present in the blood to enable the bidirectional transference of adipose fat and blood glucose from the liver, and are a major component of human skin oils. (Wikipedia) De novo biosynthesis of triglycerides is also known as the phosphatidic acid pathway, and it is mainly associated with the liver and adipose tissue. All membrane-localized enzymes are coloured dark green in the image. First, dihydroxyacetone phosphate (or glycerone phosphate) from glycolysis is used by the cytosolic enzyme glycerol-3-phosphate dehydrogenase [NAD(+)] to synthesize sn-glycerol 3-phosphate. Second, the mitochondrial outer membrane enzyme glycerol-3-phosphate acyltransferase esterifies an acyl-group to the sn-1 position of sn-glycerol 3-phosphate to form 1-acyl-sn-glycerol 3-phosphate (lysophosphatidic acid or LPA). The next three steps are localized to the endoplasmic reticulum membrane. The enzyme 1-acyl-sn-glycerol-3-phosphate acyltransferase converts LPA into phosphatidic acid (1,2-diacyl-sn-glycerol 3-phosphate) by esterifying an acyl-group to the sn-2 position of the glycerol backbone. Next, magnesium-dependent phosphatidate phosphatase catalyzes the conversion of phosphatidic acid into diacylglycerol. Last, the enzyme diacylglycerol O-acyltransferase synthesizes triacylglycerol from diacylglycerol and a fatty acyl-CoA.

Proteins
Glycerol-3-phosphate acyltransferase 1, mitochondrial (GPAM, Q9HCL2); Glycerol-3-phosphate dehydrogenase [NAD(+)], cytoplasmic (GPD1, P21695); 1-acyl-sn-glycerol-3-phosphate acyltransferase alpha (AGPAT1, Q99943); Diacylglycerol O-acyltransferase 1 (DGAT1, O75907); Phosphatidate phosphatase LPIN1 (LPIN1, Q14693)

Metabolites
Coenzyme A; DG(22:0/i-13:0/0:0); Dihydroxyacetone phosphate; Docosanoyl-CoA; Glycerol 3-phosphate; Hydrogen Ion; Isohexadecanoyl-CoA; Isotridecanoyl-CoA; LPA(22:0/0:0); NAD; NADH; PA(22:0/i-13:0); Phosphate; TG(22:0/i-13:0/i-16:0); Water

Reactions and transport
1. NADH + Dihydroxyacetone phosphate + Hydrogen Ion => NAD + Glycerol 3-phosphate; catalyst: Glycerol-3-phosphate dehydrogenase [NAD(+)], cytoplasmic (GPD1)
2. Docosanoyl-CoA + Glycerol 3-phosphate => Coenzyme A + LPA(22:0/0:0); catalyst: Glycerol-3-phosphate acyltransferase 1, mitochondrial (GPAM)
3. Isotridecanoyl-CoA + LPA(22:0/0:0) => Coenzyme A + PA(22:0/i-13:0); catalyst: 1-acyl-sn-glycerol-3-phosphate acyltransferase alpha (AGPAT1)
4. Water + PA(22:0/i-13:0) => DG(22:0/i-13:0/0:0) + Phosphate; catalyst: Phosphatidate phosphatase LPIN1 (LPIN1)
5. DG(22:0/i-13:0/0:0) + Isohexadecanoyl-CoA => Coenzyme A + TG(22:0/i-13:0/i-16:0); catalyst: Diacylglycerol O-acyltransferase 1 (DGAT1)

Linked pathways
Glycolysis via Dihydroxyacetone phosphate

References
PMID 18238778, PMID 21873652, PMID 16214399, PMID 8944226, PMID 24549054, PMID 7772607, PMID 14702039, PMID 17974005

Pathway: De Novo Triacylglycerol Biosynthesis TG(22:0/i-13:0/i-16:0) (SMP0036529, PW037431)